Pathway: Lysosome - Escherichia coli O81 ED1a (commensal)
KEGG pathway ecq04142
Organism: Escherichia coli O81 ED1a (commensal) (Prokaryotes > Bacteria > Enterobacteria > Escherichia)
Genes are placed on KEGG's reference pathway by orthology. The organism may not use every step.
Class: Cellular Processes > Transport and catabolism

[Genes]
* srfJ (ECED1_0305): putative glucosylceramidase [K01201; EC 3.2.1.45]
* uidA (ECED1_1816): beta-D-glucuronidase [K01195; EC 3.2.1.31]
